De Novo Triacylglycerol Biosynthesis TG(20:4(5Z,8Z,11Z,14Z)/20:0/20:4(8Z,11Z,14Z,17Z)) (SMP0024762, PW025637)

Organism: Homo sapiens
Category: Metabolic

Summary
A triglyceride (TG, triacylglycerol, TAG, or triacylglyceride) is an ester derived from glycerol and three fatty acids. Triglycerides are the main constituents of body fat in humans and other animals, as well as vegetable fat. They are also present in the blood to enable the bidirectional transference of adipose fat and blood glucose from the liver, and are a major component of human skin oils. (Wikipedia) De novo biosynthesis of triglycerides is also known as the phosphatidic acid pathway, and it is mainly associated with the liver and adipose tissue. All membrane-localized enzymes are coloured dark green in the image. First, dihydroxyacetone phosphate (or glycerone phosphate) from glycolysis is used by the cytosolic enzyme glycerol-3-phosphate dehydrogenase [NAD(+)] to synthesize sn-glycerol 3-phosphate. Second, the mitochondrial outer membrane enzyme glycerol-3-phosphate acyltransferase esterifies an acyl-group to the sn-1 position of sn-glycerol 3-phosphate to form 1-acyl-sn-glycerol 3-phosphate (lysophosphatidic acid or LPA). The next three steps are localized to the endoplasmic reticulum membrane. The enzyme 1-acyl-sn-glycerol-3-phosphate acyltransferase converts LPA into phosphatidic acid (1,2-diacyl-sn-glycerol 3-phosphate) by esterifying an acyl-group to the sn-2 position of the glycerol backbone. Next, magnesium-dependent phosphatidate phosphatase catalyzes the conversion of phosphatidic acid into diacylglycerol. Last, the enzyme diacylglycerol O-acyltransferase synthesizes triacylglycerol from diacylglycerol and a fatty acyl-CoA.

Proteins
Glycerol-3-phosphate acyltransferase 1, mitochondrial (GPAM, Q9HCL2); Glycerol-3-phosphate dehydrogenase [NAD(+)], cytoplasmic (GPD1, P21695); 1-acyl-sn-glycerol-3-phosphate acyltransferase alpha (AGPAT1, Q99943); Diacylglycerol O-acyltransferase 1 (DGAT1, O75907); Phosphatidate phosphatase LPIN1 (LPIN1, Q14693)

Metabolites
Arachidonyl-CoA; Coenzyme A; DG(20:4(5Z,8Z,11Z,14Z)/20:0/0:0); Dihydroxyacetone phosphate; Eicosanoyl-CoA; Eicosatetraenoyl-CoA; Glycerol 3-phosphate; Hydrogen Ion; LPA(20:4(5Z,8Z,11Z,14Z)/0:0); NAD; NADH; PA(20:4(5Z,8Z,11Z,14Z)/20:0); Phosphate; TG(20:4(5Z,8Z,11Z,14Z)/20:0/20:4(8Z,11Z,14Z,17Z)); Water

Reactions
1. NADH + Dihydroxyacetone phosphate + Hydrogen Ion => NAD + Glycerol 3-phosphate; enzyme: Glycerol-3-phosphate dehydrogenase [NAD(+)], cytoplasmic (GPD1)
2. Arachidonyl-CoA + Glycerol 3-phosphate => Coenzyme A + LPA(20:4(5Z,8Z,11Z,14Z)/0:0); enzyme: Glycerol-3-phosphate acyltransferase 1, mitochondrial (GPAM)
3. Eicosanoyl-CoA + LPA(20:4(5Z,8Z,11Z,14Z)/0:0) => Coenzyme A + PA(20:4(5Z,8Z,11Z,14Z)/20:0); enzyme: 1-acyl-sn-glycerol-3-phosphate acyltransferase alpha (AGPAT1)
4. Water + PA(20:4(5Z,8Z,11Z,14Z)/20:0) => DG(20:4(5Z,8Z,11Z,14Z)/20:0/0:0) + Phosphate; enzyme: Phosphatidate phosphatase LPIN1 (LPIN1)
5. DG(20:4(5Z,8Z,11Z,14Z)/20:0/0:0) + Eicosatetraenoyl-CoA => Coenzyme A + TG(20:4(5Z,8Z,11Z,14Z)/20:0/20:4(8Z,11Z,14Z,17Z)); enzyme: Diacylglycerol O-acyltransferase 1 (DGAT1)

Linked pathways
Glycolysis via Dihydroxyacetone phosphate

References
PMID 18238778, PMID 21873652, PMID 16214399, PMID 8944226, PMID 24549054, PMID 7772607, PMID 14702039, PMID 17974005